De Novo Triacylglycerol Biosynthesis TG(15:0/16:1(9Z)/20:4(8Z,11Z,14Z,17Z)) (SMP0073560, PW074576)

Organism: Bos taurus
Category: Metabolic

Summary
A triglyceride (TG, triacylglycerol, TAG, or triacylglyceride) is an ester derived from glycerol and three fatty acids. Triglycerides are the main constituents of body fat in humans and other animals, as well as vegetable fat. They are also present in the blood to enable the bidirectional transference of adipose fat and blood glucose from the liver, and are a major component of human skin oils (Wikipedia). De novo biosynthesis of triglycerides is also known as the phosphatidic acid pathway, and it is mainly associated with the liver and adipose tissue. All membrane-localized enzymes are coloured dark green in the image. First, dihydroxyacetone phosphate (or glycerone phosphate) from glycolysis is used by the cytosolic enzyme glycerol-3-phosphate dehydrogenase [NAD(+)] to synthesize sn-glycerol 3-phosphate. Second, the mitochondrial outer membrane enzyme glycerol-3-phosphate acyltransferase esterifies an acyl-group to the sn-1 position of sn-glycerol 3-phosphate to form 1-acyl-sn-glycerol 3-phosphate (lysophosphatidic acid or LPA). The next three steps are localized to the endoplasmic reticulum membrane. The enzyme 1-acyl-sn-glycerol-3-phosphate acyltransferase converts LPA into phosphatidic acid (1,2-diacyl-sn-glycerol 3-phosphate) by esterifying an acyl-group to the sn-2 position of the glycerol backbone. Next, magnesium-dependent phosphatidate phosphatase catalyzes the conversion of phosphatidic acid into diacylglycerol. Last, the enzyme diacylglycerol O-acyltransferase synthesizes triacylglycerol from diacylglycerol and a fatty acyl-CoA.

Proteins
Glycerol-3-phosphate dehydrogenase [NAD(+)], cytoplasmic (GPD1, Q5EA88); Dihydroxyacetone phosphate acyltransferase (GNPAT, A4IF87); Lipin 1 (LPIN1, E1BPE8); Diacylglycerol O-acyltransferase 1 (DGAT1, Q8MK44); 1-acyl-sn-glycerol-3-phosphate acyltransferase alpha (AGPAT1, Q95JH2)

Metabolites
Coenzyme A; DG(15:0/16:1(9Z)/0:0); Dihydroxyacetone phosphate; Eicosatetraenoyl-CoA; Glycerol 3-phosphate; Hydrogen Ion; LPA(15:0/0:0); NAD; NADH; PA(15:0/16:1(9Z)); Palmitoleyl-CoA; Pentadecanoyl-CoA; Phosphate; TG(15:0/16:1(9Z)/20:4(8Z,11Z,14Z,17Z)); Water

Reactions
1. NADH + Dihydroxyacetone phosphate + Hydrogen Ion => NAD + Glycerol 3-phosphate; catalyst: Glycerol-3-phosphate dehydrogenase [NAD(+)], cytoplasmic (GPD1)
2. Pentadecanoyl-CoA + Glycerol 3-phosphate => Coenzyme A + LPA(15:0/0:0); catalyst: Dihydroxyacetone phosphate acyltransferase (GNPAT)
3. Transport: LPA(15:0/0:0) [Mitochondrial Outer Membrane] => LPA(15:0/0:0) [Endoplasmic Reticulum Membrane]
4. LPA(15:0/0:0) + Palmitoleyl-CoA => Coenzyme A + PA(15:0/16:1(9Z)); catalyst: 1-acyl-sn-glycerol-3-phosphate acyltransferase alpha (AGPAT1)
5. Water + PA(15:0/16:1(9Z)) => DG(15:0/16:1(9Z)/0:0) + Phosphate; catalyst: Lipin 1 (LPIN1)
6. DG(15:0/16:1(9Z)/0:0) + Eicosatetraenoyl-CoA => TG(15:0/16:1(9Z)/20:4(8Z,11Z,14Z,17Z)) + Coenzyme A; catalyst: Diacylglycerol O-acyltransferase 1 (DGAT1)

Linked pathways
Glycolysis via Dihydroxyacetone phosphate